One subsystem of Path2Models BMID000000141054, a genome-scale metabolic model of Sulfolobus islandicus (strain M.16.27): 9 reactions and 11 genes.
The model assigns no subsystems; reactions are grouped by the KEGG pathway of their KEGG reaction, so a group may be only a fragment of its pathway. Arrows are two-way because the pipeline did not curate directions.

1. S-adenosylmethioninamine:spermidine 3-aminopropyltransferase, EC 2.5.1.16, 2.5.1.22
   H(+) + 5'-S-methyl-5'-thioadenosine + spermine(4+) <-> spermidine(3+) + S-adenosylmethioninaminium  (intracellular)
   Genes: M1627_RS07175 or MetaCyc_GH3D_1486_MONOMER
   KEGG R02869

2. S-adenosylmethioninamine:putrescine 3-aminopropyltransferase, EC 2.5.1.16
   H(+) + spermidine(3+) + 5'-S-methyl-5'-thioadenosine <-> putrescine + S-adenosylmethioninaminium  (intracellular)
   Genes: M1627_RS07175 or MetaCyc_GH3D_1486_MONOMER
   KEGG R01920

3. S-adenosylmethioninamine:cadaverine 3-aminopropyltransferase, EC 2.5.1.16
   H(+) + 5'-S-methyl-5'-thioadenosine + aminopropylcadaverine <-> S-adenosylmethioninaminium + cadaverine  (intracellular)
   Genes: M1627_RS07175
   KEGG R08359

4. (5-Glutamyl)-peptide:amino-acid 5-glutamyltransferase, EC 2.3.2.2
   H2O + R-S-Glutathione <-> H(+) + R-S-Cysteinylglycine + L-glutamate  (intracellular)
   Genes: M1627_RS11215
   KEGG R03916

5. glutathione gamma-glutamylaminopeptidase, EC 2.3.2.2, 3.4.11.4, 3.4.19.13
   H2O + glutathione <-> L-cysteinylglycine + L-glutamate  (intracellular)
   Genes: M1627_RS11215
   KEGG R00494

6. glutathione:L-amino-acid 5-glutamyltransferase, EC 2.3.2.2
   H(+) + an L-amino acid + glutathione <-> 5-L-glutamyl amino acid + L-cysteinylglycine  (intracellular)
   Genes: M1627_RS11215 or MetaCyc_GH3D_2316_MONOMER
   KEGG R01262

7. 5-oxo-L-proline amidohydrolase (ATP-hydrolysing), EC 3.5.2.9
   2 H2O + ATP + 5-oxo-L-prolinate <-> H(+) + ADP + L-glutamate + phosphate  (intracellular)
   Genes: MetaCyc_GH3D_596_MONOMER or MetaCyc_GH3D_590_MONOMER or MetaCyc_GH3D_591_MONOMER or MetaCyc_GH3D_2588_MONOMER or MetaCyc_GH3D_2589_MONOMER
   KEGG R00251

8. Isocitrate:NADP+ oxidoreductase (decarboxylating), EC 1.1.1.42
   CO(2) + 2-oxoglutarate + NADPH <-> NADP(+) + isocitrate(3-)  (intracellular)
   Genes: M1627_RS14340
   KEGG R00267

9. 6-phospho-D-gluconate:NADP+ 2-oxidoreductase (decarboxylating), EC 1.1.1.-, 1.1.1.44
   CO(2) + D-ribulose 5-phosphate(2-) + NADPH <-> 6-phosphonatooxy-D-gluconate + NADP(+)  (intracellular)
   Genes: MetaCyc_GH3D_474_MONOMER
   KEGG R01528

Genes: M1627_RS07175, MetaCyc_GH3D_1486_MONOMER, M1627_RS11215, M1627_RS14340, MetaCyc_GH3D_2316_MONOMER, MetaCyc_GH3D_596_MONOMER, MetaCyc_GH3D_590_MONOMER, MetaCyc_GH3D_591_MONOMER, MetaCyc_GH3D_2588_MONOMER, MetaCyc_GH3D_2589_MONOMER, MetaCyc_GH3D_474_MONOMER

Subsystem: Glutathione metabolism